Mismatch repair - Bacillus amyloliquefaciens TA208
KEGG pathway baz03430
Organism: Bacillus amyloliquefaciens TA208 (Prokaryotes > Bacteria > Bacilli > Bacillus)
The steps and any description are KEGG's general ones. This genome's genes are matched to them by orthology.
Class: Genetic Information Processing > Replication and repair

[Genes]
* mutS (BAMTA208_08620): DNA mismatch repair protein MutS [K03555]
* mutSB (BAMTA208_14045): recombination and DNA strand exchange inhibitor protein [K07456]
* mutL (BAMTA208_08615): DNA mismatch repair protein [K03572]
* helD (BAMTA208_16955): DNA 3'-5' helicase IV [K03657; EC 5.6.2.4]
* pcrA1 (BAMTA208_03085): ATP-dependent DNA helicase [K03657; EC 5.6.2.4]
* BAMTA208_06290: ATP-dependent DNA helicase, uvrD-like protein [K03657; EC 5.6.2.4]
* yjcD (BAMTA208_11680): ATP-dependent DNA helicase [K03657; EC 5.6.2.4]
* xseA (BAMTA208_12495): exodeoxyribonuclease VII large subunit [K03601; EC 3.1.11.6]
* xseB (BAMTA208_12490): exodeoxyribonuclease VII small subunit [K03602; EC 3.1.11.6]
* single-strand DNA-specific exonuclease (BAMTA208_06665): phage SPbeta [K07462; EC 3.1.-.-]
* recJ (BAMTA208_13570): single-stranded-DNA-specific exonuclease RecJ [K07462; EC 3.1.-.-]
* ssbB (BAMTA208_18405): single-strand DNA-binding protein [K03111]
* ssbA (BAMTA208_20590): single-strand DNA-binding protein [K03111]
* dnaE (BAMTA208_14370): DNA polymerase III DnaE [K02337; EC 2.7.7.7]
* polC (BAMTA208_08850): DNA polymerase III PolC [K03763; EC 2.7.7.7]
* dnaN (BAMTA208_00010): DNA polymerase III subunit beta [K02338; EC 2.7.7.7]
* dnaX (BAMTA208_00100): DNA polymerase III subunits gamma and tau [K02343; EC 2.7.7.7]
* holA (BAMTA208_13110): DNA polymerase III subunit delta [K02340; EC 2.7.7.7]
* holB (BAMTA208_00160): DNA polymerase III subunit delta' [K02341; EC 2.7.7.7]
* ligA (BAMTA208_03090): NAD-dependent DNA ligase LigA [K01972; EC 6.5.1.2]
